Pathway: Biotin metabolism - Buchnera aphidicola JF99 (Acyrthosiphon pisum)
KEGG pathway bajc00780
Organism: Buchnera aphidicola JF99 (Acyrthosiphon pisum) (Prokaryotes > Bacteria > Enterobacteria > Buchnera)
The steps and any description are KEGG's general ones. This genome's genes are matched to them by orthology.
Class: Metabolism > Metabolism of cofactors and vitamins

Biotin (vitamin H or vitamin B7) is the essential cofactor of biotin-dependent carboxylases, such as pyruvate carboxylase and acetyl-CoA carboxylase. Mammals cannot synthesize biotin, while in bacteria, fungi, and plants it is synthesized from pimelate thioester through different pathways. In E. coli and many organisms, pimelate thioester is derived from malonyl-ACP. The pathway starts with the methylation to malonyl-ACP methyl ester, followed by the fatty acid chain elongation cycle to form pimeloyl-ACP methyl ester, which is then demethylated to form pimeloyl-ACP. Pimeloyl-ACP is converted to biotin through the final four steps in the biotin bicyclic ring assembly, which are conserved among biotin-producing organisms. In B. subtilis, biotin is derived from pimeloyl-ACP formed by oxidative cleavage of long-chain acyl-ACPs. Some bacteria synthesize biotin from pimeloyl-CoA derived from pimelate. Biotin is covalently attached to biotin-dependent carboxylase by biotin protein ligase, also known as holocarboxylase synthase in mammals, to form an active holocarboxylase. After degradation of the biotinylated carboxylase into biocytin, it is further degraded by biotinidase to release free biotin, which is recycled in holocarboxylase synthesis. Biotin is catabolized by beta-oxidation of the valeric acid side chain or oxidation of sulfur in the heterocyclic ring.

Pimeloyl-ACP biosynthesis, BioC-BioH pathway, malonyl-ACP => pimeloyl-ACP (module M00572, partly present):
Step 1: Malonyl-[acyl-carrier protein] => Malonyl-[acp] methyl ester. Reaction R09543. No gene is listed for this step.
Step 2: Malonyl-[acp] methyl ester => 3-Ketoglutaryl-[acp] methyl ester. Malonyl-[acp] methyl ester + Malonyl-[acyl-carrier protein] <=> 3-Ketoglutaryl-[acp] methyl ester + CO2 + Acyl-carrier protein (R10115, EC 2.3.1.41). Catalysed by 3-oxoacyl-[acyl-carrier-protein] synthase I: CWS_00450.
Step 3: 3-Ketoglutaryl-[acp] methyl ester => 3-Hydroxyglutaryl-[acp] methyl ester. 3-Ketoglutaryl-[acp] methyl ester + NADPH + H+ <=> 3-Hydroxyglutaryl-[acp] methyl ester + NADP+ (R10116, EC 1.1.1.100). Catalysed by 3-oxoacyl-[acyl-carrier protein] reductase: CWS_01835.
Step 4: 3-Hydroxyglutaryl-[acp] methyl ester => Enoylglutaryl-[acp] methyl ester. 3-Hydroxyglutaryl-[acp] methyl ester <=> Enoylglutaryl-[acp] methyl ester + H2O (R10117, EC 4.2.1.59). Catalysed by 3-hydroxyacyl-[acyl-carrier-protein] dehydratase: fabZ (CWS_01255).
Step 5: Enoylglutaryl-[acp] methyl ester => Glutaryl-[acp] methyl ester. Enoylglutaryl-[acp] methyl ester + NADPH + H+ <=> Glutaryl-[acp] methyl ester + NADP+ (R10118, EC 1.3.1.10). Catalysed by enoyl-[acyl-carrier protein] reductase I: CWS_01380.
Step 6: Glutaryl-[acp] methyl ester => 3-Ketopimeloyl-[acp] methyl ester. Glutaryl-[acp] methyl ester + Malonyl-[acyl-carrier protein] <=> 3-Ketopimeloyl-[acp] methyl ester + CO2 + Acyl-carrier protein (R10119, EC 2.3.1.41). Catalysed by 3-oxoacyl-[acyl-carrier-protein] synthase I: CWS_00450.
Step 7: 3-Ketopimeloyl-[acp] methyl ester => 3-Hydroxypimeloyl-[acp] methyl ester. 3-Ketopimeloyl-[acp] methyl ester + NADPH + H+ <=> 3-Hydroxypimeloyl-[acp] methyl ester + NADP+ (R10120, EC 1.1.1.100). Catalysed by 3-oxoacyl-[acyl-carrier protein] reductase: CWS_01835.
Step 8: 3-Hydroxypimeloyl-[acp] methyl ester => Enoylpimeloyl-[acp] methyl ester. 3-Hydroxypimeloyl-[acp] methyl ester <=> Enoylpimeloyl-[acp] methyl ester + H2O (R10121, EC 4.2.1.59). Catalysed by 3-hydroxyacyl-[acyl-carrier-protein] dehydratase: fabZ.
Step 9: Enoylpimeloyl-[acp] methyl ester => Pimeloyl-[acyl-carrier protein] methyl ester. Enoylpimeloyl-[acp] methyl ester + NADPH + H+ <=> Pimeloyl-[acyl-carrier protein] methyl ester + NADP+ (R10122, EC 1.3.1.10). Catalysed by enoyl-[acyl-carrier protein] reductase I: CWS_01380.
Step 10: Pimeloyl-[acyl-carrier protein] methyl ester => Pimeloyl-[acyl-carrier protein]. Reaction R09725. No gene is listed for this step.

Biotin biosynthesis, pimeloyl-ACP/CoA => biotin (module M00123, partly present):
Step 1: Pimeloyl-[acyl-carrier protein] => 8-Amino-7-oxononanoate. Reaction R10124. No gene is listed for this step.
Step 2: New starting compound: Pimeloyl-CoA => 8-Amino-7-oxononanoate. Reaction R03210. No gene is listed for this step.
Step 3: 8-Amino-7-oxononanoate => 7,8-Diaminononanoate. S-Adenosyl-L-methionine + 8-Amino-7-oxononanoate <=> S-Adenosyl-4-methylthio-2-oxobutanoate + 7,8-Diaminononanoate (R03231, EC 2.6.1.62). Catalysed by adenosylmethionine---8-amino-7-oxononanoate aminotransferase: CWS_01515.
Step 4: 7,8-Diaminononanoate => Dethiobiotin. ATP + 7,8-Diaminononanoate + CO2 <=> ADP + Orthophosphate + Dethiobiotin (R03182, EC 6.3.3.3). Catalysed by dethiobiotin synthetase: CWS_01505.
Step 5: Dethiobiotin => Biotin. Dethiobiotin + Sulfur donor + 2 S-Adenosyl-L-methionine + 2 e- + 2 H+ <=> Biotin + 2 L-Methionine + 2 5'-Deoxyadenosine (R01078, EC 2.8.1.6). Catalysed by biotin synthase: CWS_01510.

Further reactions:
* 8-Amino-7-(carboxyamino)nonanoate => Dethiobiotin. 8-Amino-7-(carboxyamino)nonanoate + ATP <=> Dethiobiotin + ADP + Orthophosphate (R12934, EC 6.3.3.3). Catalysed by dethiobiotin synthetase: CWS_01505.
